SRR9220790.asm1 (Gibbons-Lab/2021_microbiome_course_data): Channel-type facilitator
Organism: an organism or community that the file does not name
3 reactions and 10 genes.
The model file names no subsystems; reactions are grouped by the subsystem or pathway that their identifiers have in BiGG, VMH, KEGG or MetaCyc, so a group may be only a fragment of its pathway.

1. Potassium transport out via proton antiport
   H+ [extracellular space] + Potassium [cytosol] => H+ [cytosol] + Potassium [extracellular space]
   Genes: k141_115_90
   Rhea 29467, 29468; MetaNetX MNXR100939

2. Nitrite transport, extracellular
   Nitrite [cytosol] <=> Nitrite [extracellular space]
   Genes: k141_115_42 or k141_115_61 or k141_163_30 or k141_47_5 or k141_78_12
   Rhea 28983, 28984; MetaNetX MNXR101912

3. Cation Diffusion Facilitator (Cdf) Tcdb:2.A.4.2.3
   Zinc [extracellular space] => Zinc [cytosol]
   Genes: k141_139_12 or k141_3_16 or k141_52_34 or k141_79_50